1338.85 (emmamglass/Bacterial_Pathogens_GENRE_Database), a genome-scale metabolic model of Streptococcus intermedius: subsystems with one or two reactions
The model file names no subsystems; reactions are grouped by the subsystem or pathway that their identifiers have in BiGG, VMH, KEGG or MetaCyc, so a group may be only a fragment of its pathway.
Gene identifiers with a prefix, such as sgo:SGO_1598, appear to be sequence matches in KEGG and can belong to other species.

Penicillin and cephalosporin biosynthesis
- Penam + H2O <-> Penicilloic acid + H+ in the cytosol. Penicillin hydrolase (EC 3.5.2.6), encoded by sgo:SGO_1598 or sib:SIR_0011.

N-Glycan biosynthesis
- GDP-mannose + Dolichyl phosphate + H+ <-> Dolichyl phosphate D-mannose + GDP in the cytosol. GDPmannose:dolichyl-phosphate O-beta-D-mannosyltransferase (EC 2.4.1.83), encoded by mag:amb1082 or peo:AS203_09795 or fnu:FN1094.

Biosynthesis of ansamycins
- Aminofructose 6-phosphate + ribose-5-phosphate <-> Iminoerythrose 4-phosphate + Sedoheptulose7-phosphate in the cytosol. 1-deoxy-1-imino-D-erythrose 4-phosphate synthase (EC 2.2.1.1), encoded by apv:Apar_0129 or sib:SIR_1650.

Carbon fixation in photosynthetic organisms
- D-fructose-6-phosphate + Glyceraldehyde3-phosphate <-> D-Erythrose4-phosphate + D-Xylulose5-phosphate in the cytosol. Transketolase, Putative (EC 2.2.1.1), encoded by apv:Apar_0129 or sib:SIR_1650.
- Glycerone-phosphate + D-Erythrose4-phosphate <-> Sedoheptulose 1,7-bisphosphate in the cytosol. Sedoheptulose 1,7-Bisphosphate D-Glyceraldehyde-3-Phosphate-Lyase (EC 4.1.2.-, 4.1.2.13), encoded by sie:SCIM_0325.

Arachidonic acid metabolism
- 2 GSH + 15(S)-HPETE -> Oxidized glutathione + 15(S)-HETE + H2O in the cytosol. Glutathione: 15-HPETE oxidoreductase (EC 1.11.1.9), encoded by sie:SCIM_1363 or hnv:DDQ68_09285.
- 5(S)-HPETE + 2 GSH -> 5-HETE + H2O + Oxidized glutathione in the cytosol. Glutathione: 5-HPETE oxidoreductase (EC 1.11.1.9), encoded by sie:SCIM_1363 or hnv:DDQ68_09285.

Biotin metabolism
- BIOT + ATP -> Biotinyl-5-AMP + PPi in the cytosol. Biotin:CoA ligase (AMP-forming) (EC 6.2.1.11, 6.3.4.10, 6.3.4.11), encoded by sie:SCIM_0951 or wci:WS105_0555.
- Apo-[carboxylase] + Biotinyl-5-AMP <-> Holo-[carboxylase] + AMP + 2 H+ in the cytosol. Biotinyl-5'-AMP:apo-[carboxylase] ligase (AMP-forming) (EC 6.3.4.10, 6.3.4.11, 6.3.4.15), encoded by sie:SCIM_0951 or wci:WS105_0555.

Ascorbate and aldarate metabolism
- L-Ascorbate + Protein N-pros-phosphohistidine <-> L-Ascorbate 6-phosphate + Protein histidine in the cytosol. rxn07486 (EC 2.7.1.69), encoded by sanc:SANR_0236 or siu:SII_1641 or sib:SIR_1657 or bcir:C2I06_15950.
- H2O + L-Ascorbate 6-phosphate <-> 3-keto-L-gulonate-6-phosphate in the cytosol. L-ascorbate 6-phosphate lactonase (EC 3.1.1.-), encoded by sie:SCIM_1480.

Phenylpropanoid biosynthesis
- 5-Hydroxyferuloyl-CoA + S-Adenosyl-L-methionine <-> Sinapoyl-CoA + S-Adenosyl-homocysteine + H+ in the cytosol. S-Adenosyl-L-Methionine:Caffeoyl-Coa 3-O-Methyltransferase (EC 2.1.1.104), encoded by sgn:SGRA_1551.
- beta-D-Glucosyl-2-coumarinate + H2O <-> 2-Coumarinate + beta-D-Glucose in the cytosol. Beta-D-Glucosyl-2-Coumarinate Glucohydrolase (EC 3.2.1.21), encoded by noa:BKM31_32915.

Taurine and hypotaurine metabolism
- ATP + Acetate <-> ADP + Acetylphosphate in the cytosol. Acetate Kinase (Ec:2.7.2.1) (EC 2.7.2.15), encoded by achr:C2U31_11105 or siu:SII_1653.
- Phosphate + Acetyl-CoA <-> CoA + Acetylphosphate in the cytosol. Acetyl-Coa:Phosphate Acetyltransferase (EC 2.3.1.8), encoded by sib:SIR_0570.

Styrene degradation
- Acrylamide + H2O -> Acrylate + NH3 in the cytosol. Acrylamidase (EC 3.5.1.4), encoded by vei:Veis_0353 or lagg:B0E33_10030 or fbt:D770_25305.

cyclic 2,3-bisphosphoglycerate biosynthesis
- ATP + 2-Phospho-D-glycerate <-> DPG + ADP + H+ in the cytosol. 2-phosphoglycerate kinase (EC 2.7.2.-), encoded by cgw:UR58_C0001G0492.

glycerol degradation V
- Phosphoenolpyruvate + Glycerone -> Pyruvate + Glycerone-phosphate in the cytosol. Phosphoenolpyruvate:glycerone phosphotransferase (EC 2.7.1.121), encoded by cai:Caci_1098 or smx:SM11_pD1305.

Glycosphingolipid biosynthesis - ganglio series
- GM2 + H2O <-> N-Acetyl-beta-D-galactosamine + GM3 in the cytosol. N-Acetyl-D-galactosaminyl-(N-acetylneuraminyl)-D-galactosyl-D- glucosylceramide N-acetylhexosaminohydrolase (EC 3.2.1.52), encoded by sib:SIR_1067 or vig:BKP57_05100.

Zeatin biosynthesis
- tRNA + DMAPP <-> tRNA containing 6-isopentenyladenosine + PPi in the cytosol. delta2-isopentenyl-diphosphate:tRNA isopentenyltransferase (EC 2.5.1.75), encoded by sib:SIR_0524.

Phosphonate and phosphinate metabolism
- N-Adpt + H2O + 3 ATP + 2 L-Alanine <-> N-Acetyldemethylphosphinothricin tripeptide + 3 PPi + 3 AMP + 6 H+ in the cytosol. N-acetyldemethylphosphinothricin:L-alanine:L-alanine ligase(AMP-forming), encoded by ag:CAJ14039.

Citrate cycle (TCA cycle)
- Succinate + Q <-> Fumarate + QH2 in the cytosol. Complex_II (EC 1.3.5.1), encoded by lpd:AYR62_15150 or kco:BWI95_18205 or lpl:lp_3491.

Chloroalkane and chloroalkene degradation
- cis-3-Chloro-2-propene-1-ol + NAD <-> cis-3-Chloroallyl aldehyde + NADH + H+ in the cytosol. cis-3-Chloro-2-propene-1-ol:NAD+ oxidoreductase (EC 1.1.1.1), encoded by srat:FY406_08510 or sie:SCIM_0289 or sie:SCIM_0062.

Naphthalene degradation
- (2-Naphthyl)methanol + NAD <-> 2-Naphthaldehyde + NADH + H+ in the cytosol. Alcohol:Nad+ Oxidoreductase (EC 1.1.1.1), encoded by srat:FY406_08510 or sie:SCIM_0289 or sie:SCIM_0062.
- 1-Naphthalenemethanol + NAD <-> 1-Naphthaldehyde + NADH + H+ in the cytosol. 1-Hydroxymethylnaphthalene:Nad+ Oxidoreductase (EC 1.1.1.1), encoded by srat:FY406_08510 or sie:SCIM_0289 or sie:SCIM_0062.

Fatty Acid Degradation
- 1-Alcohol + NAD <-> RCHO + NADH + H+ in the cytosol. primary_alcohol:NAD+ oxidoreductase (EC 1.1.1.1, 1.1.1.71), encoded by srat:FY406_08510 or sie:SCIM_0289 or sie:SCIM_0062.
- Crotonyl-CoA + H2O <-> (S)-3-Hydroxybutyryl-CoA in the cytosol. Probable Enoyl-Coa Hydratase/Isomerase (EC 4.2.1.-, 4.2.1.17, 4.2.1.55), encoded by dex:HWD60_13890.

Tyrosine metabolism
- 3,4-Dihydroxymandelaldehyde + NADH + H+ <-> 3,4-Dihydroxyphenylethyleneglycol + NAD in the cytosol. 3,4-Dihydroxyphenylglycolaldehyde Reductase (EC 1.1.1.1), encoded by srat:FY406_08510 or sie:SCIM_0289 or sie:SCIM_0062.

Retinol metabolism
- Retinol + NAD <-> Retinal + NADH + H+ in the cytosol. Retinol Dehydrogenase (EC 1.1.1.1, 1.1.1.105), encoded by srat:FY406_08510 or sie:SCIM_0289.

beta-Alanine metabolism
- 3-Hydroxypropanoyl-CoA <-> Acrylyl-CoA + H2O in the cytosol. 3-Hydroxypropionyl-CoA hydro-lyase (EC 4.2.1.116, 4.2.1.17), encoded by dex:HWD60_13890.

unsaturated, even numbered fatty acid beta-oxidation
- 3-Hydroxybutanoyl-CoA <-> H2O + Crotonyl-CoA in the cytosol. Atech2 (EC 4.2.1.119, 4.2.1.17, 4.2.1.55), encoded by dex:HWD60_13890.

Cyanoamino acid metabolism
- H2O + (R)-Prunasin <-> Mandelonitrile + ALPHA-D-GLUCOSE in the cytosol. (R)-Prunasin beta-D-glucohydrolase (EC 3.2.1.118), encoded by noa:BKM31_32915.
- (R)-Prunasin + ALPHA-D-GLUCOSE <-> (R)-Amygdalin + H2O in the cytosol. amygdalin beta-glucosidase (EC 3.2.1.117), encoded by noa:BKM31_32915.

enterobacterial common antigen biosynthesis
- UDP-N-acetylglucosamine + Undecaprenylphosphate <-> Undecaprenyl diphospho N-acetyl-glucosamine + UMP in the cytosol. Udp-N-Acetyl-D-Glucosamine:Undecaprenyl-Phosphate N-Acetyl-D-Glucosamine Phosphotransferase (EC 2.7.8.33), encoded by sie:SCIM_0341.

Butirosin and neomycin biosynthesis
- NAD + FMNH2 <-> NADH + FMN + H+ in the cytosol. FMNH2:NAD+ oxidoreductase (EC 1.5.1.-, 1.5.1.29, 1.5.1.39), encoded by lpw:LpgJCM5343_16810.

molybdenum cofactor biosynthesis
- Molybdate + 5'-O-{[({[(5aR,8R,9aR)-2-amino-4-oxo-6-sulfanyl-7-sulfido-3,5,5a,8,9a,10-hexahydro-4H-pyrano[3,2-g]pteridin-8-yl]methoxy}phosphinato)oxy]phosphinato}adenosine + H+ <-> Mo-molybdopterin + H2O + AMP in the cytosol. Adenylyl-Molybdopterin:Molybdate Molybdate Transferase (Amp-Forming) (EC 2.10.1.1), encoded by aai:AARI_04680 or iva:Isova_2221.

lactose degradation II
- 3-Ketolactose + H2O <-> 3-Keto-beta-D-galactose + beta-D-Glucose in the cytosol. 3-Ketolactose Hydrolase (EC 3.2.1.23), encoded by siu:SII_0432.

Synthesis and degradation of ketone bodies
- Acetoacetyl-CoA + H2O + Acetyl-CoA -> CoA + H+ + HMG-CoA in the cytosol. Hydroxymethylglutaryl Coa Synthase, Mitochondrial (EC 2.3.3.10, 4.1.3.5), encoded by sib:SIR_0244.

Caprolactam degradation
- N-Cyclohexylformamide + H+ <-> Cyclohexyl isocyanide + H2O in the cytosol. N-cyclohexylformamide hydro-lyase (EC 4.2.1.103), encoded by ski:D7D50_04900.

S-methyl-5'-thioadenosine degradation III
- 5-Methylthioadenosine + H2O + H+ <-> 5'-Deoxy-5'-methylthioinosine + NH3 in the cytosol. S-Methyl-5'-Thioadenosine Amidohydrolase (EC 3.5.4.31), encoded by siu:SII_0249.

Steroid hormone biosynthesis
- Estrone 3-sulfate + H2O -> Estrone + Sulfate + H+ in the cytosol. Estrone 3-sulfate sulfohydrolase (EC 3.1.6.1, 3.1.6.2), encoded by vir:X953_15095.

Carbon fixation pathways in prokaryotes
- NAD + Succinate <-> NADH + H+ + Fumarate in the cytosol. Nadh-Dependent Fumarate Reductase (EC 1.3.1.6), encoded by aae:aq_835.

trehalose degradation I (low osmolarity)
- H2O + Trehalose 6-phosphate <-> beta-D-Glucose + beta-D-Glucose 6-phosphate in the cytosol. R06113 (EC 3.2.1.122, 3.2.1.93), encoded by siu:SII_1262.

Lipopolysaccharide biosynthesis
- UDP-2,3-bis(3-hydroxytetradecanoyl)glucosamine + Lipid X <-> Lipid A disaccharide + UDP in the cytosol. Udp-2,3-Bis(3-Hydroxytetradecanoyl)Glucosamine:2,3-Bis-(3-Hydroxytetradecanoyl)-Alpha-D-Glucosaminyl-1-Phosphate 2,3-Bis(3-Hydroxytetradecanoyl)-Glucosaminyltransferase (EC 2.4.1.182), encoded by bacc:BRDCF_p905.
- KDO + CTP -> CMP-KDO + PPi + H+ in the cytosol. CTP:3-deoxy-D-manno-octulosonate cytidylyltransferase (EC 2.7.7.38), encoded by lyj:FKV23_08795.

superpathway of seleno-compound metabolism
- O-Acetyl-L-serine + Selenide <-> Acetate + Selenocysteine in the cytosol. O3-Acetyl-L-serine acetate-lyase (adding hydrogen sulfide) (EC 2.5.1.47), encoded by sans:DK43_08085.

Benzoate degradation
- 3-oxoadipate-enol-lactone + H2O <-> 3-Oxoadipate + H+ in the cytosol. 4-Carboxymethylbut-3-en-4-olide enol-lactonohydrolase (EC 3.1.1.24), encoded by bju:BJ6T_40660 or fsu:Fisuc_1824.

peptidoglycan biosynthesis II (staphylococci)
- 2 [N-acetylglucosamine-N-acetylmuramoyl-L-alanyl-D-glutamyl-L-lysyl-(Gly5)-D-alanyl-D-alanine]2 diphospho-undecaprenyl <-> N-acetylglucosamine--N-acetylmuramoyl-(tetrapeptide) diphospho-undecaprenol dimer with D,D cross-link (S. aureus) + D-Alanine in the cytosol. rxn44448_c, no gene assigned.
- 3 H2O + 2 [N-acetylglucosamine-N-acetylmuramoyl-L-alanyl-D-glutamyl-L-lysyl-(Gly5)-D-alanyl-D-alanine]2 diphospho-undecaprenyl -> 4 D-Alanine + Bactoprenyl diphosphate + N-acetylglucosamine--N-acetylmuramoyl-(tetrapeptide) diphospho-undecaprenol dimer with D,D cross-link (S. aureus) in the cytosol. RXN-11065 (EC 3.4.16.4), no gene assigned.

Fluorobenzoate degradation
- O-Succinyl-L-homoserine + Selenocysteine <-> Succinate + H+ + Selenocystathionine in the cytosol. 5-keto-D-fructose reductase (NADP+) (EC 1.1.1.124, 1.1.1.138, 1.1.1.14), no gene assigned.

phosphatidylcholine biosynthesis VI
- CDP-DAG + Choline <-> CMP + H+ in the cytosol. rxn40612_c (EC 2.7.8.24), no gene assigned.
- Choline + CDP-DAG <-> Lecithin + CMP + H+ in the cytosol. Phosphatidylcholine Synthase (EC 2.7.8.24), no gene assigned.

muropeptide degradation
- L-alanine-D-glutamate <-> L-alanine-L-glutamate in the cytosol. L-alanyl-gamma-glutamate epimerase (EC 5.1.1.-, 5.1.1.20), no gene assigned.
- L-alanine-L-glutamate + H2O <-> L-Glutamate + L-Alanine in the cytosol. L-alanyl-gamma-L-glutamate peptidase (EC 3.4.13.18), no gene assigned.

superpathway of phospholipid biosynthesis I (bacteria)
- Glycerol-3-phosphate + strcoa <-> 1-octadecanoyl-sn-glycerol 3-phosphate + CoA in the cytosol. Rxnqt-4383.M (EC 2.3.1.15), no gene assigned.

superpathway of fatty acid biosynthesis II (plant)
- Palmitoyl-ACP + 2 H+ + Malonyl-CoA <-> CoA + CO2 + 3-Oxostearoyl-[acp] in the cytosol. 3-oxo-stearoyl-[acyl-carrier protein] synthase (EC 2.3.1.41), no gene assigned.

superpathway of coenzyme A biosynthesis III (mammals)
- ADP + H+ -> ATP + PAN in the cytosol. type III pantothenate kinase (EC 2.7.1.33), no gene assigned.

lovastatin biosynthesis
- 11 NADPH + S-Adenosyl-L-methionine + Acetyl-CoA + 18 H+ + 8 Malonyl-CoA -> Dihydromonacolin L + 6 H2O + 11 NADP + 9 CoA + 8 CO2 + S-Adenosyl-homocysteine in the cytosol. Acyl-Coa:Malonyl-Coa C-Acyltransferase (Decarboxylating, Oxoacyl- And Enoyl-Reducing, Thioester-Hydrolysing) (EC 2.3.1.161), no gene assigned.

L-proline biosynthesis II (from arginine)
- H2O + 2 H+ + Citrulline <-> CO2 + NH3 + Ornithine in the cytosol. L-Citrulline N5-carbamoyldihydrolase (EC 3.5.1.20), no gene assigned.

poly(ribitol phosphate) wall teichoic acid biosynthesis I (B. subtilis)
- Undecaprenyl diphospho N-acetyl-glucosamine + UDP-N-acetyl-D-mannosamine <-> N-Acetyl-beta-D-mannosaminyl-1,4-N-acetyl-D- glucosaminyldiphosphoundecaprenol + UDP in the cytosol. Udp-N-Acetyl-D-Mannosamine:N-Acetyl-Beta-D-Glucosaminyldiphosphoundecaprenol Beta-1,4-N-Acetylmannosaminyltransferase (EC 2.4.1.187), no gene assigned.

iron reduction and absorption
- 2 Fe2+ [extracellular] <-> 2 Fe2+ [cytosol]. RXN-9458.ce, no gene assigned.